Path2Models BMID000000141143: D-Glutamine and D-glutamate metabolism
Organism: Salmonella typhimurium (strain LT2 / SGSC1412 / ATCC 700720)
7 reactions and 21 genes.
The model assigns no subsystems; reactions are grouped by the KEGG pathway of their KEGG reaction, so a group may be only a fragment of its pathway. Arrows are two-way because the pipeline did not curate directions.

1. L-Glutamine amidohydrolase (MNXR32746_i), EC 1.4.1.13, 1.4.7.1, 3.5.1.2, 3.5.1.38, 4.3.3.6, 6.3.5.4, 6.3.5.5
   H2O + L-glutamine zwitterion <=> NH4(+) + L-glutamate  (intracellular)
   Genes: yneH [STM1525] or glnA [STM4007] or MetaCyc_GH9O_81_MONOMER or MetaCyc_GH9O_82_MONOMER or MetaCyc_GH9O_1776_MONOMER or MetaCyc_GH9O_2859_MONOMER or MetaCyc_GH9O_4143_MONOMER or MetaCyc_GH9O_4144_MONOMER or MetaCyc_GH9O_4811_MONOMER
   KEGG R00256

2. L-glutamate:NAD+ oxidoreductase (deaminating) (MNXR32818_i), EC 1.4.1.2, 1.4.1.3, 1.4.1.4
   H2O + NAD(+) + L-glutamate <=> H(+) + NADH(2-) + NH4(+) + 2-oxoglutarate  (intracellular)
   Genes: STM1795 or gdhA [STM1299] or aspC [STM0998] or gltB [STM3330] or gltD [STM3331] or MetaCyc_GH9O_2041_MONOMER
   KEGG R00243

3. L-Glutamate:NADP+ oxidoreductase (deaminating) (MNXR33333_i), EC 1.4.1.13, 1.4.1.2, 1.4.1.3, 1.4.1.4
   H2O + NADP(+) + L-glutamate <=> H(+) + NH4(+) + 2-oxoglutarate + NADPH  (intracellular)
   Genes: STM1795 or gdhA [STM1299] or aspC [STM0998] or gltB [STM3330] or gltD [STM3331] or MetaCyc_GH9O_2041_MONOMER or MetaCyc_GH9O_4143_MONOMER or MetaCyc_GH9O_4144_MONOMER
   KEGG R00248

4. D-Glutamine amidohydrolase (MNXR6613_i), EC 3.5.1.2, 3.5.1.35, 3.5.1.38
   NH4(+) + D-glutamate <=> D-glutamine + H2O  (intracellular)
   Genes: yneH [STM1525]
   KEGG R01579

5. glutamate racemase (MNXR31606_i), EC 5.1.1.3
   L-glutamate <=> D-glutamate  (intracellular)
   Genes: murI [STM4131] or MetaCyc_GH9O_5106_MONOMER
   KEGG R00260

6. UDP-N-acetylmuramoyl-L-alanine:D-glutamate ligase(ADP-forming) (MNXR5205_i), EC 6.3.2.9
   H(+) + ADP + phosphate + UDP-N-acetylmuramoyl-L-alanyl-D-glutamate(4-) <=> UDP-N-acetylmuramoyl-L-alaninate(3-) + ATP + D-glutamate  (intracellular)
   Genes: murD [STM0126] or MetaCyc_GH9O_159_MONOMER
   KEGG R02783

7. UDP-N-acetylmuramate:L-alanine ligase (ADP-forming) (MNXR55986_i), EC 6.3.2.8
   H(+) + UDP-N-acetylmuramoyl-L-alaninate(3-) + ADP + phosphate <=> ATP + L-alanine zwitterion + UDP-N-acetyl-alpha-D-muramate  (intracellular)
   Genes: murC [STM0129] or MetaCyc_GH9O_162_MONOMER
   KEGG R03193